One subsystem of The Consensus Genome-Scale Metabolic Model of Yeast (hongzhonglu/digital_cell_course), a genome-scale metabolic model of Saccharomyces cerevisiae S288C: 7 reactions and 7 genes.

reaction | equation | compartment | EC | gene rule | PMID
mannose-1-phosphate guanylyltransferase | D-mannose 1-phosphate + GTP + H+ -> diphosphate + GDP-alpha-D-mannose | cytoplasm | 2.7.7.13 | PSA1 | -
phosphomannomutase | D-mannose 1-phosphate <-> D-mannose 6-phosphate | cytoplasm | 5.4.2.8 | SEC53 | -
mannose-6-phosphate isomerase | D-mannose 6-phosphate <-> D-fructose 6-phosphate | cytoplasm | 5.3.1.8 | PMI40 | -
fructose-1-phosphate kinase | ATP + D-fructose 1-phosphate -> ADP + D-fructose 1,6-bisphosphate + H+ | cytoplasm | - | - | -
ATP:D-fructose-6-phosphate 2-phosphotransferase | ATP + beta-D-Fructose 6-phosphate -> ADP + beta-D-fructose 2,6-bisphosphate + H+ | cytoplasm | 2.7.1.105, 3.1.3.46 | YLR345W | -
fructose-2,6-bisphosphate 2-phosphatase | beta-D-fructose 2,6-bisphosphate + H2O -> D-fructose 6-phosphate + phosphate | cytoplasm | 3.1.3.46 | YLR345W or FBP26 | -
D-glyceraldehyde kinase | ATP + D-glyceraldehyde -> ADP + glyceraldehyde 3-phosphate + H+ | cytoplasm | 2.7.1.28 | DAK1 or DAK2 | -

Subsystem: Fructose and mannose metabolism